Cardiolipin Biosynthesis CL(10:0/10:0/23:1(11Z)/27:1(11Z)) (PW003698)

Organism: Saccharomyces cerevisiae S288C
Source: YMDB

Reactions of these enzymes among the pathway's metabolites:
1. PA(10:0/10:0) + Hydrogen Ion + Cytidine triphosphate => Pyrophosphate + CDP-DG(10:0/10:0); enzyme: Phosphatidate cytidylyltransferase (CDS1), Phosphatidate cytidylyltransferase, mitochondrial (TAM41)
2. CDP-DG(10:0/10:0) + Glycerol 3-phosphate => PGP(10:0/10:0) + hydron + Cytidine monophosphate; enzyme: CDP-diacylglycerol--glycerol-3-phosphate 3-phosphatidyltransferase (PGS1)
3. PGP(10:0/10:0) + water => phosphate + PG(10:0/10:0); enzyme: Phosphatidylglycerophosphatase GEP4, mitochondrial (GEP4)
4. PG(10:0/10:0) + CDP-DG(23:1(11Z)/27:1(11Z)) => Cytidine monophosphate + Hydrogen Ion + CL(10:0/10:0/23:1(11Z)/27:1(11Z)); enzyme: Cardiolipin synthase (CRD1)
5. CL(10:0/10:0/23:1(11Z)/27:1(11Z)) => 1-MLCL(0:0/16:0/16:0/16:0); enzyme: Cld1p (N1P9W4)
6. 2-MLCL(16:0/16:0/16:0/0:0) => CL(10:0/10:0/23:1(11Z)/27:1(11Z)); enzyme: Taz1p (N1NWI7)

Proteins:
Probable 1-acyl-sn-glycerol-3-phosphate acyltransferase (SLC1, YDL052C, P33333); Glycerol-3-phosphate O-acyltransferase 1 (GPT1, YBL011W, P32784); Glycerol-3-phosphate O-acyltransferase 2 (GPT2, YKR067W, P36148); Lysophospholipid acyltransferase (ALE1, YOR175C, Q08548); CDP-diacylglycerol--glycerol-3-phosphate 3-phosphatidyltransferase (PGS1, YCL004W, P25578); Phosphatidate cytidylyltransferase (CDS1, YBR029C, P38221); Cardiolipin synthase (CRD1, YDL142C, Q07560); Lipase 5 (TGL5, YOR081C, Q12043); Lipase 4 (TGL4, YKR089C, P36165); Phosphatidylglycerophosphatase GEP4, mitochondrial (GEP4, YHR100C, P38812); Taz1p (N1NWI7); Cld1p (N1P9W4); Mitochondrial distribution and morphology protein 35 (MDM35, YKL053C-A, O60200); Mitochondrial distribution and morphology protein 10 (MDM10, YAL010C, P18409); Maintenance of mitochondrial morphology protein 1 (MMM1, YLL006W, P41800); Mitochondrial distribution and morphology protein 34 (MDM34, YGL219C, P53083); Phosphatidate cytidylyltransferase, mitochondrial (TAM41, YGR046W, P53230); Protein UPS1, mitochondrial (UPS1, YLR193C, Q05776); Lysophosphatidic acid:oleoyl-CoA acyltransferase 1 (LOA1, YPR139C, Q06508); Mitochondrial distribution and morphology protein 12 (MDM12, YOL009C, Q92328)

Metabolites:
Coenzyme A; Glycerol 3-phosphate; Pyrophosphate; LPA(16:0/0:0); Cytidine triphosphate; Palmityl-CoA; Dihydroxyacetone phosphate; Cytidine monophosphate; NADPH; NADP; hexadec-2-enoyl-CoA; palmitoyl-CoA; hydron; water; phosphate; PA(16:0/16:1(9Z)); CL(10:0/10:0/23:1(11Z)/27:1(11Z)); 1-MLCL(0:0/16:0/16:0/16:0); 2-MLCL(16:0/16:0/16:0/0:0); CDP-DG(10:0/10:0); CDP-DG(23:1(11Z)/27:1(11Z)); PA(10:0/10:0); Glycerone phosphate; PG(10:0/10:0); PGP(10:0/10:0)